Metabolism of xenobiotics by cytochrome P450 in Ehrlichia chaffeensis str. Saint Vincent
Subsystem of 1249655.3 (emmamglass/Bacterial_Pathogens_GENRE_Database), a genome-scale metabolic model of Ehrlichia chaffeensis str. Saint Vincent. It holds 20 reactions and 2 genes.
The model file names no subsystems; reactions are grouped by the subsystem or pathway that their identifiers have in BiGG, VMH, KEGG or MetaCyc, so a group may be only a fragment of its pathway.
Identifiers like ech:ECH_0847 are KEGG genes, often of other species, which seem to stand in for this genome's matching genes.

1. glutathione-S-transferase, EC 2.5.1.18
   2,3-Epoxyaflatoxin B1 + GSH <=> Aflatoxin B1exo-8,9-epoxide-GSH  (cytosol)
   Genes: ech:ECH_0847

2. 1,1-Dichloroethylene-Epoxide:Glutathione S-(Chloroepoxyethyl)Transferase [2-(S-Glutathionyl)Acetyl-Chloride-Forming], EC 2.5.1.18
   2,2-Dichlorooxirane + GSH <=> 2-(S-Glutathionyl)acetyl chloride + H+ + Cl-  (cytosol)
   Genes: ech:ECH_0847

3. Trichloroethene:Glutathione S-(1,2-Dichlorovinyl)Transferase, EC 2.5.1.18
   TCE + GSH <=> DCVG + H+ + Cl-  (cytosol)
   Genes: ech:ECH_0847

4. 2-(S-Glutathionyl)Acetyl-Chloride:Glutathione 2-(S-Glutathionyl)Acetyltransferase, EC 2.5.1.18
   GSH + 2-(S-Glutathionyl)acetyl chloride <=> 2-(S-Glutathionyl)acetyl glutathione + H+ + Cl-  (cytosol)
   Genes: ech:ECH_0847

5. Chloroacetyl-Chloride:Glutathione S-Chloroacetyltransferase, EC 2.5.1.18
   Chloroacetyl chloride + GSH <=> S-(2-Chloroacetyl)glutathione + H+ + Cl-  (cytosol)
   Genes: ech:ECH_0847

6. 1-Nitro-5-Hydroxy-6-Glutathionyl-5,6-Dihydronaphthalene Glutathione-Lyase (Epoxide-Forming), EC 2.5.1.18
   1-Nitronaphthalene-5,6-oxide + GSH <=> 1-Nitro-5-hydroxy-6-glutathionyl-5,6-dihydronaphthalene  (cytosol)
   Genes: ech:ECH_0847

7. 1-Nitro-7-Hydroxy-8-Glutathionyl-7,8-Dihydronaphthalene Glutathione-Lyase (Epoxide-Forming), EC 2.5.1.18
   1-Nitronaphthalene-7,8-oxide + GSH <=> 1-Nitro-7-hydroxy-8-glutathionyl-7,8-dihydronaphthalene  (cytosol)
   Genes: ech:ECH_0847

8. 2,3-Dihydro-2-S-Glutathionyl-3-Hydroxy Bromobenzene Glutathione-Lyase (Epoxide-Forming), EC 2.5.1.18
   Bromobenzene-2,3-oxide + GSH <=> 2,3-Dihydro-2-S-glutathionyl-3-hydroxy bromobenzene  (cytosol)
   Genes: ech:ECH_0847

9. 7,8-dihydro-7-hydroxy-8-S-glutathionyl-benzo[a]pyrene hydrolase, EC 2.5.1.18
   Benzo[a]pyrene-cis-7,8-dihydrodiol + GSH <=> 7,8-Dihydro-7-hydroxy-8-S-glutathionyl-benzo[a]pyrene + H2O  (cytosol)
   Genes: ech:ECH_0847

10. (1S)-Hydroxy-(2S)-Glutathionyl-1,2-Dihydronaphthalene Glutathione-Lyase (Epoxide-Forming), EC 2.5.1.18
   (1S,2R)-Naphthalene epoxide + GSH <=> (1S)-Hydroxy-(2S)-glutathionyl-1,2-dihydronaphthalene  (cytosol)
   Genes: ech:ECH_0847

11. S-(2,2-Dichloro-1-Hydroxy)Ethyl-Glutathione 2,2-Dichloroacetaldehyde-Lyase (Glutathione-Forming), EC 2.5.1.18
   2,2-Dichloroacetaldehyde + GSH <=> S-(2,2-Dichloro-1-hydroxy)ethyl glutathione  (cytosol)
   Genes: ech:ECH_0847

12. 4,5-Dihydro-4-Hydroxy-5-S-Glutathionyl-Benzo[A]Pyrene Glutathione-Lyase (Epoxide-Forming), EC 2.5.1.18
   Benzo[a]pyrene-4,5-oxide + GSH <=> 4,5-Dihydro-4-hydroxy-5-S-glutathionyl-benzo[a]pyrene  (cytosol)
   Genes: ech:ECH_0847

13. 2-Bromoacetaldehyde:Glutathione S-(Formylmethyl)Transferase, EC 2.5.1.18
   2-Bromoacetaldehyde + GSH <=> HBr + S-(Formylmethyl)glutathione + H+  (cytosol)
   Genes: ech:ECH_0847

14. 1,2-Dibromoethane:Glutathione Ethylenetransferase, EC 2.5.1.18
   1,2-Dibromoethane + GSH <=> Glutathione episulfonium ion + H+ + 2 HBr  (cytosol)
   Genes: ech:ECH_0847

15. (1R)-Glutathionyl-(2R)-Hydroxy-1,2-Dihydronaphthalene Glutathione-Lyase (Epoxide-Forming), EC 2.5.1.18
   GSH + (1S,2R)-Naphthalene epoxide <=> (1R)-Glutathionyl-(2R)-hydroxy-1,2-dihydronaphthalene  (cytosol)
   Genes: ech:ECH_0847

16. 3,4-Dihydro-3-Hydroxy-4-S-Glutathionyl Bromobenzene Glutathione-Lyase (Epoxide-Forming), EC 2.5.1.18
   Bromobenzene-3,4-oxide + GSH <=> 3,4-Dihydro-3-hydroxy-4-S-glutathionyl bromobenzene  (cytosol)
   Genes: ech:ECH_0847

17. 1-Nitro-5-Glutathionyl-6-Hydroxy-5,6-Dihydronaphthalene Glutathione-Lyase (Epoxide-Forming), EC 2.5.1.18
   GSH + 1-Nitronaphthalene-5,6-oxide <=> 1-Nitro-5-glutathionyl-6-hydroxy-5,6-dihydronaphthalene  (cytosol)
   Genes: ech:ECH_0847

18. (1R)-Hydroxy-(2R)-Glutathionyl-1,2-Dihydronaphthalene Glutathione-Lyase (Epoxide-Forming), EC 2.5.1.18
   (1R,2S)-Naphthalene epoxide + GSH <=> (1R)-Hydroxy-(2R)-glutathionyl-1,2-dihydronaphthalene  (cytosol)
   Genes: ech:ECH_0847

19. 1-Nitro-7-Glutathionyl-8-Hydroxy-7,8-Dihydronaphthalene Glutathione-Lyase (Epoxide-Forming), EC 2.5.1.18
   GSH + 1-Nitronaphthalene-7,8-oxide <=> 1-Nitro-7-glutathionyl-8-hydroxy-7,8-dihydronaphthalene  (cytosol)
   Genes: ech:ECH_0847

20. Trichloroethanol:NAD+ oxidoreductase, EC 1.1.1.1
   Chloral hydrate + NADH + H+ <=> Trichloroethanol + H2O + NAD  (cytosol)
   Genes: myt:MYE_00095